thiosulfate oxidation III (multienzyme complex) in an organism or community that the file does not name
Subsystem of metaCycRxns (SysBioChalmers/RAVEN), a genome-scale metabolic model of an organism or community that the file does not name. It holds 5 reactions.

1. SoxXA, EC 2.8.5.2
   2 Cytochromes-C-Oxidized + H2S2O3 + -Cys- => 2 A-REDUCED-TORY-PROTEIN + 2 H+ + SoxY-Thiocysteine-Sulfate

2. SoxB, EC 3.1.6.20
   SoxY-Thiocysteine-Sulfate + H2O => H+ + Sulfate + C15812

3. RXN-18796, EC 2.8.5.2
   2 Cytochromes-C-Oxidized + H2S2O3 + C15812 => 2 A-REDUCED-TORY-PROTEIN + 2 H+ + SoxY-Thiocysteine-S-Sulfate

4. RXN-18797, EC 3.1.6.20
   SoxY-Thiocysteine-S-Sulfate + H2O => 2 H+ + Sulfate + 3-trisulfanyl-L-alanine residue

5. RXN-18798, EC 1.8.2.6
   6 Cytochromes-C-Oxidized + 3-trisulfanyl-L-alanine residue + 3 H2O => 6 A-REDUCED-TORY-PROTEIN + 6 H+ + SoxY-Thiocysteine-Sulfate